EMBL GEMs Brevundimonas subvibrioides ATCC 15264: Citric Acid Cycle
Organism: Brevundimonas subvibrioides ATCC 15264
9 reactions and 9 genes.
The model file names no subsystems; reactions are grouped by the subsystem or pathway that their identifiers have in BiGG, VMH, KEGG or MetaCyc, so a group may be only a fragment of its pathway.

1. Oxoglutarate dehydrogenase (dihydrolipoamide S-succinyltransferase) (AKGDb), EC 2.3.1.61
   CoA + S Succinyldihydrolipoamide -> Succinyl-CoA + Dihydrolipoamide  (cytosol)
   Genes: WP_013267885.1

2. Succinyl-CoA synthetase (ADP-forming) (SUCOAS), EC 6.2.1.5
   ATP + CoA + Succinate <-> ADP + Phosphate + Succinyl-CoA  (cytosol)
   Genes: WP_013267887.1 and WP_013267888.1

3. Fumarase (FUM), EC 4.2.1.2
   Fumarate + H2O <-> L-Malate  (cytosol)
   Genes: WP_013269564.1

4. Malate dehydrogenase (MDH), EC 1.1.1.37
   L-Malate + NAD+ <-> H+ + NADH + Oxaloacetate  (cytosol)
   Genes: WP_013267860.1

5. Citrate synthase (CS), EC 2.3.3.3
   Acetyl-CoA + H2O + Oxaloacetate -> Citrate + CoA + H+  (cytosol)
   Genes: WP_013269558.1 or WP_013270547.1

6. Aconitase (ACONT), EC 4.2.1.3
   Citrate <-> Isocitrate  (cytosol)
   Genes: WP_013268079.1

7. Aconitase (half-reaction B, Isocitrate hydro-lyase) (ACONTb), EC 4.2.1.3
   Cis-Aconitate + H2O <-> Isocitrate  (cytosol)
   Genes: WP_013268079.1

8. Isocitrate dehydrogenase (NADP) (ICDHyr), EC 1.1.1.42
   Isocitrate + NADP+ <-> 2-Oxoglutarate + CO2 + NADPH  (cytosol)
   Genes: WP_013268585.1

9. Aconitase (half-reaction A, Citrate hydro-lyase) (ACONTa), EC 4.2.1.3
   Citrate <-> Cis-Aconitate + H2O  (cytosol)
   Genes: WP_013268079.1

Genes: WP_013268079.1, WP_013267885.1, WP_013269558.1, WP_013270547.1, WP_013269564.1, WP_013268585.1, WP_013267860.1, WP_013267887.1, WP_013267888.1